Diaphorobacter-nitroreducens (paromita98/RECONSTRUCTION-OF-GENOME-SCALE-METABOLIC-MODEL): adenine and adenosine salvage II
Organism: Diaphorobacter nitroreducens
4 reactions and 1 gene.

reaction | equation | compartment | EC | gene rule | PMID
AMP:diphosphate phospho-D-ribosyltransferase | Adenine + PRPP -> PPi + H+ + AMP | cytosol | 2.4.2.7 | NZ_CP016278_1_3253742_3253203 | -
GMP:diphosphate 5-phospho-alpha-D-ribosyltransferase | PRPP + Guanine -> PPi + H+ + GMP | cytosol | 2.4.2.7 | NZ_CP016278_1_3253742_3253203 | -
1-(5'-Phosphoribosyl)-5-amino-4-imidazolecarboxamide:pyrophosphate phosphoribosyltransferase | PRPP + 5-Amino-4-imidazolecarboxyamide -> PPi + H+ + AICAR | cytosol | 2.4.2.7 | NZ_CP016278_1_3253742_3253203 | -
adenine phosphoribosyltransferase | PPi + H+ + AICAR <-> PRPP + C04051 | cytosol | 2.4.2.7 | NZ_CP016278_1_3253742_3253203 | -